Atrazine degradation in Streptosporangium roseum (strain ATCC 12428 / DSM 43021 / JCM 3005 / NI 9100)
Subsystem of Path2Models BMID000000141886, a genome-scale metabolic model of Streptosporangium roseum (strain ATCC 12428 / DSM 43021 / JCM 3005 / NI 9100). It holds 9 reactions and 19 genes.
The model assigns no subsystems; reactions are grouped by the KEGG pathway of their KEGG reaction, so a group may be only a fragment of its pathway. Arrows are two-way because the pipeline did not curate directions.

- 2 H(+) + urea + H2O ⇌ CO(2) + 2 NH4(+) in the intracellular. Urea amidohydrolase (EC 3.5.1.5), encoded by Sros_2712 or Sros_2715 or Sros_2767 or Sros_2768 or Sros_6167 or Sros_6168 or MetaCyc_GI0V_2790_MONOMER or MetaCyc_GI0V_6205_MONOMER or MetaCyc_GI0V_2734_MONOMER or MetaCyc_GI0V_2736_MONOMER or MetaCyc_GI0V_2737_MONOMER or MetaCyc_GI0V_2789_MONOMER or MetaCyc_GI0V_6206_MONOMER.
- 3 H(+) + urea-1-carboxylate + H2O ⇌ 2 CO(2) + 2 NH4(+) in the intracellular. urea-1-carboxylate amidohydrolase (EC 3.5.1.54), encoded by MetaCyc_GI0V_7140_MONOMER or MetaCyc_GI0V_7141_MONOMER.
- H(+) + H2O + 4-amino-6-(ethylamino)-1,3,5-triazin-2-ol ⇌ NH4(+) + N-ethylammelide in the intracellular. Deisopropylhydroxyatrazine aminohydrolase (EC 3.5.99.-), no gene assigned.
- H2O + 4-amino-6-chloro-1,3,5-triazin-2-ol ⇌ 2 H(+) + ammelide + Cl(-) in the intracellular. 4-(ethylamino)-2-hydroxy-6-(isopropylamino)-1,3,5-triazine ethylaminohydrolase (EC 3.5.99.3), encoded by Sros_2776.
- H2O + deisopropylatrazine ⇌ H(+) + Cl(-) + 4-amino-6-(ethylamino)-1,3,5-triazin-2-ol in the intracellular. R05572 (EC 3.8.1.-), encoded by MetaCyc_GI0V_4883_MONOMER.
- H2O + atrazine ⇌ H(+) + 4-ethylamino-6-isopropylamino-1,3,5-triazin-2-ol + Cl(-) in the intracellular. Atrazine chlorohydrolase (EC 3.8.1.8), no gene assigned.
- H(+) + 4-ethylamino-6-isopropylamino-1,3,5-triazin-2-ol + H2O ⇌ N-isopropylammelide + ethylamine in the intracellular. 4-(Ethylamino)-2-hydroxy-6-(isopropylamino)-1,3,5-triazine ethylaminohydrolase (EC 3.5.99.3), encoded by Sros_2776.
- H(+) + N-isopropylammelide + H2O ⇌ cyanuric acid + isopropylaminium in the intracellular. N-Isopropylammelide isopropylaminohydrolase (EC 3.5.99.4), encoded by MetaCyc_GI0V_4877_MONOMER.
- H(+) + biuret + bicarbonate ⇌ cyanuric acid + 2 H2O in the intracellular. Cyanuric acid amidohydrolase (EC 3.5.2.15), encoded by Sros_6541.

Genes: Sros_2712, Sros_2715, Sros_2767, Sros_2768, Sros_6167, Sros_6168, MetaCyc_GI0V_2790_MONOMER, MetaCyc_GI0V_6205_MONOMER, MetaCyc_GI0V_2734_MONOMER, MetaCyc_GI0V_2736_MONOMER, MetaCyc_GI0V_2737_MONOMER, MetaCyc_GI0V_2789_MONOMER, MetaCyc_GI0V_6206_MONOMER, Sros_2776, Sros_6541, MetaCyc_GI0V_7140_MONOMER, MetaCyc_GI0V_7141_MONOMER, MetaCyc_GI0V_4883_MONOMER, MetaCyc_GI0V_4877_MONOMER